# Cardiolipin Biosynthesis CL(14:0/16:1(9Z)/22:5(7Z,10Z,13Z,16Z,19Z)/22:6(4Z,7Z,10Z,13Z,16Z,19Z)) (SMP0200288)

Organism: Homo sapiens
Category: Metabolic

## Description
Cardiolipin (CL) is an important component of the inner mitochondrial membrane where it constitutes about 20% of the total lipid composition. It is essential for the optimal function of numerous enzymes that are involved in mitochondrial energy metabolism (Wikipedia). Cardiolipin biosynthesis occurs mainly in the mitochondria, but there also exists an alternative synthesis route for CDP-diacylglycerol that takes place in the endoplasmic reticulum. This second route may supplement this pathway. All membrane-localized enzymes are coloured dark green in the image. First, dihydroxyacetone phosphate (or glycerone phosphate) from glycolysis is used by the cytosolic enzyme glycerol-3-phosphate dehydrogenase [NAD(+)] to synthesize sn-glycerol 3-phosphate. Second, the mitochondrial outer membrane enzyme glycerol-3-phosphate acyltransferase esterifies an acyl-group to the sn-1 position of sn-glycerol 3-phosphate to form 1-acyl-sn-glycerol 3-phosphate (lysophosphatidic acid or LPA). Third, the enzyme 1-acyl-sn-glycerol-3-phosphate acyltransferase converts LPA into phosphatidic acid (PA or 1,2-diacyl-sn-glycerol 3-phosphate) by esterifying an acyl-group to the sn-2 position of the glycerol backbone. PA is then transferred to the inner mitochondrial membrane to continue cardiolipin synthesis. Fourth, magnesium-dependent phosphatidate cytidylyltransferase catalyzes the conversion of PA into CDP-diacylglycerol. Fifth, CDP-diacylglycerol--glycerol-3-phosphate 3-phosphatidyltransferase synthesizes phosphatidylglycerophosphate (PGP). Sixth, phosphatidylglycerophosphatase and protein-tyrosine phosphatase dephosphorylates PGP to form phosphatidylglycerol (PG). Last, cardiolipin synthase catalyzes the synthesis of cardiolipin by transferring a phosphatidyl group from a second CDP-diacylglycerol to PG. It requires a divalent metal cation cofactor.

## Reactions among these elements
1. Dihydroxyacetone phosphate + NADH => Glycerol 3-phosphate + NAD; catalysed by Glycerol-3-phosphate dehydrogenase [NAD(+)], cytoplasmic (GPD1)
2. CDP-DG(14:0/16:1(9Z)) + Glycerol 3-phosphate => PGP(14:0/16:1(9Z)) + Cytidine monophosphate; catalysed by CDP-diacylglycerol--glycerol-3-phosphate 3-phosphatidyltransferase, mitochondrial
3. Tetradecanoyl-CoA  + Glycerol 3-phosphate => Coenzyme A + LysoPA(14:0/0:0); catalysed by Glycerol-3-phosphate acyltransferase (GPAM), glycerol-3-phosphate acyltransferase
4. LysoPA(14:0/0:0) + Palmitoleyl-CoA => Coenzyme A + PA(14:0/16:1(9Z)); catalysed by 1-Acyl-sn-glycerol-3-phosphate acyltransferase epsilon

## Proteins
Glycerol-3-phosphate dehydrogenase [NAD(+)], cytoplasmic (GPD1, P21695); 1-Acyl-sn-glycerol-3-phosphate acyltransferase epsilon (AGPAT5, Q9NUQ2); Phosphatidate cytidylyltransferase 2 (CDS2, O95674); CDP-diacylglycerol--glycerol-3-phosphate 3-phosphatidyltransferase, mitochondrial (PGS1, Q32NB8); Phosphatidylglycerophosphatase and protein-tyrosine phosphatase 1 (PTPMT1, Q8WUK0); Cardiolipin synthase (CRLS1, Q9UJA2); Glycerol-3-phosphate acyltransferase

## Genes in the diagram
GPAM

## Metabolites
CDP-DG(14:0/16:1(9Z)); CDP-DG(22:5(7Z,10Z,13Z,16Z,19Z)/22:6(4Z,7Z,10Z,13Z,16Z,19Z)); Coenzyme A; Cytidine monophosphate; Cytidine triphosphate; Dihydroxyacetone phosphate; Glycerol 3-phosphate; Hydrogen Ion; LysoPA(14:0/0:0); NAD; NADH; PA(14:0/16:1(9Z)); Palmitoleyl-CoA; PG(16:0/16:0); PGP(14:0/16:1(9Z)); Phosphate; Pyrophosphate; Tetradecanoyl-CoA ; Water

## References
PMID 16678169, PMID 21173190, PMID 22409430, PMID 18238778, PMID 16460752, PMID 24549054, PMID 7772607, PMID 14702039, PMID 17974005